Model Exported from COBRA Toolbox (sysbiolux/ISB705MetabolicNetworkModeling): Brassinosteroid biosynthesis
Organism: Arabidopsis thaliana
16 reactions and 6 genes.

1. DET2 (DE-ETIOLATED 2), EC 1.3.99.-
   Campest-4-en-3-one + NADPH → 5alpha-Campestan-3-one + NADP+  (unknownCompartment3)
   Genes: DET2 [AT2G38050]

2. DWF4 (DWARF 4), EC 1.14.13.-
   5alpha-Campestan-3-one + NADPH + Oxygen_c → 22alpha-Hydroxy-5alpha-campestan-3-one + H2O_c + NADP+  (unknownCompartment3)
   Genes: DWF4 [AT3G50660]

3. DWF4 (DWARF 4), EC 1.14.13.-
   6-Oxocampestanol + NADPH + Oxygen_c → Cathasterone + H2O_c + NADP+  (unknownCompartment3)
   Genes: DWF4 [AT3G50660]

4. CPD (CABBAGE 3); oxygen binding, EC 1.14.-.-
   Cathasterone + Oxygen_c + Reduced acceptor → Acceptor + H2O_c + Teasterone  (unknownCompartment3)
   Genes: CPD [AT5G05690]

5. CYP90D1 (CYTOCHROME P450, FAMILY 90, SUBFAMILY D, POLYPEPTIDE 1); oxidoreductase, acting on paired donors, with incorporation or reduction of molecular oxygen, NADH or NADPH as one donor, and incorporation of one atom of oxygen / oxygen binding, EC 1.14.-.-
   Teasterone ⇌ 3-Dehydroteasterone  (unknownCompartment3)
   Genes: CYP90D1 [AT3G13730]

6. DWF4 (DWARF 4), EC 1.14.13.-
   Campesterol + NADPH + Oxygen_c → 22alpha-Hydroxy-campesterol + H2O_c + NADP+  (unknownCompartment3)
   Genes: DWF4 [AT3G50660]

7. BR6OX2/CYP85A2 (BRASSINOSTEROID-6-OXIDASE 2); monooxygenase/ oxygen binding, EC 1.14.-.-
   6-Deoxocastasterone + Oxygen_c → 6alpha-Hydroxy-castasterone + H2O_c  (unknownCompartment3)
   Genes: BR6OX2 [AT3G30180] or BR6OX1 [AT5G38970]

8. BR6OX2/CYP85A2 (BRASSINOSTEROID-6-OXIDASE 2); monooxygenase/ oxygen binding, EC 1.14.-.-
   6alpha-Hydroxy-castasterone → Castasterone  (unknownCompartment3)
   Genes: BR6OX2 [AT3G30180] or BR6OX1 [AT5G38970]

9. DWF4 (DWARF 4), EC 1.14.13.-
   Campest-4-en-3-one + NADPH + Oxygen_c → 22alpha-Hydroxy-campest-4-en-3-one + H2O_c + NADP+  (unknownCompartment3)
   Genes: DWF4 [AT3G50660]

10. DET2 (DE-ETIOLATED 2), EC 1.3.99.-
   22alpha-Hydroxy-campest-4-en-3-one + NADPH → 22alpha-Hydroxy-5alpha-campestan-3-one + NADP+  (unknownCompartment3)
   Genes: DET2 [AT2G38050]

11. DWF4 (DWARF 4), EC 1.14.13.-
   Campestanol + NADPH + Oxygen_c → 6-Deoxocathasterone + H2O_c + NADP+  (unknownCompartment3)
   Genes: DWF4 [AT3G50660]

12. CPD (CABBAGE 3); oxygen binding, EC 1.14.-.-
   6-Deoxocathasterone + Oxygen_c → 6-Deoxoteasterone + H2O_c  (unknownCompartment3)
   Genes: CPD [AT5G05690]

13. CYP90D1 (CYTOCHROME P450, FAMILY 90, SUBFAMILY D, POLYPEPTIDE 1); oxidoreductase, acting on paired donors, with incorporation or reduction of molecular oxygen, NADH or NADPH as one donor, and incorporation of one atom of oxygen / oxygen binding, EC 1.14.-.-
   6-Deoxoteasterone ⇌ 3-Dehydro-6-deoxoteasterone  (unknownCompartment3)
   Genes: CYP90D1 [AT3G13730]

14. BR6OX2/CYP85A2 (BRASSINOSTEROID-6-OXIDASE 2); monooxygenase/ oxygen binding, EC 1.14.-.-
   3-Dehydro-6-deoxoteasterone + Oxygen_c → 3-Dehydroteasterone + H2O_c  (unknownCompartment3)
   Genes: BR6OX2 [AT3G30180] or BR6OX1 [AT5G38970]

15. BR6OX2/CYP85A2 (BRASSINOSTEROID-6-OXIDASE 2); monooxygenase/ oxygen binding, EC 1.14.-.-
   6-Deoxoteasterone + Oxygen_c → H2O_c + Teasterone  (unknownCompartment3)
   Genes: BR6OX2 [AT3G30180] or BR6OX1 [AT5G38970]

16. BR6OX2/CYP85A2 (BRASSINOSTEROID-6-OXIDASE 2); monooxygenase/ oxygen binding, EC 1.14.-.-
   6-Deoxotyphasterol + Oxygen_c → H2O_c + Typhasterol  (unknownCompartment3)
   Genes: BR6OX2 [AT3G30180] or BR6OX1 [AT5G38970]